A KEGG organism pathway
Organism: Shewanella maritima (Prokaryotes > Bacteria > other Gammaproteobacteria > Shewanella) (part 1 of 2)
Genes are placed on KEGG's reference pathway by orthology. The organism may not use every step.

## Reaction sequence 1
Step 1: beta-D-Glucose 6-phosphate <=> D-Glucono-1,5-lactone 6-phosphate. beta-D-Glucose 6-phosphate + NADP+ <=> D-Glucono-1,5-lactone 6-phosphate + NADPH + H+ (R02736, EC 1.1.1.363, 1.1.1.49). Catalysed by glucose-6-phosphate 1-dehydrogenase: zwf (EXU30_00420). Alternatively: beta-D-Glucose 6-phosphate + NAD+ <=> D-Glucono-1,5-lactone 6-phosphate + NADH + H+ (R10907, EC 1.1.1.363). Catalysed by glucose-6-phosphate 1-dehydrogenase: zwf.
Step 2: D-Glucono-1,5-lactone 6-phosphate <=> 6-Phospho-D-gluconate. D-Glucono-1,5-lactone 6-phosphate + H2O <=> 6-Phospho-D-gluconate (R02035, EC 3.1.1.31). Catalysed by 6-phosphogluconolactonase: pgl (EXU30_00415).
Step 3: 6-Phospho-D-gluconate <=> D-Ribulose 5-phosphate. 6-Phospho-D-gluconate + NADP+ <=> D-Ribulose 5-phosphate + CO2 + NADPH + H+ (R01528, EC 1.1.1.44). Catalysed by 6-phosphogluconate dehydrogenase: gndA (EXU30_15795). Alternatively: 6-Phospho-D-gluconate + NAD+ <=> D-Ribulose 5-phosphate + CO2 + NADH + H+ (R10221, EC 1.1.1.343). Catalysed by 6-phosphogluconate dehydrogenase: gndA.
Step 4: D-Ribulose 5-phosphate <=> D-Xylulose 5-phosphate (R01529, EC 5.1.3.1). Catalysed by ribulose-phosphate 3-epimerase: EXU30_12660.
Step 5: From the product of step 3: D-Ribulose 5-phosphate <=> D-Ribose 5-phosphate. D-Ribose 5-phosphate <=> D-Ribulose 5-phosphate (R01056, EC 5.3.1.6). Catalysed by ribose 5-phosphate isomerase A: rpiA (EXU30_15105).
Step 6: D-Ribose 5-phosphate + D-Xylulose 5-phosphate <=> Sedoheptulose 7-phosphate + D-Glyceraldehyde 3-phosphate. Sedoheptulose 7-phosphate + D-Glyceraldehyde 3-phosphate <=> D-Ribose 5-phosphate + D-Xylulose 5-phosphate (R01641, EC 2.2.1.1). Catalysed by transketolase: tkt (EXU30_13865).
Step 7: Sedoheptulose 7-phosphate + D-Glyceraldehyde 3-phosphate <=> D-Erythrose 4-phosphate + D-Fructose 6-phosphate (R08575, EC 2.2.1.2). Catalysed by transaldolase: tal (EXU30_15600).
Step 8: D-Erythrose 4-phosphate + D-Xylulose 5-phosphate <=> D-Fructose 6-phosphate + D-Glyceraldehyde 3-phosphate. D-Fructose 6-phosphate + D-Glyceraldehyde 3-phosphate <=> D-Erythrose 4-phosphate + D-Xylulose 5-phosphate (R01067, EC 2.2.1.1). Catalysed by transketolase: tkt.
Step 9: D-Fructose 6-phosphate <=> alpha-D-Glucose 6-phosphate. alpha-D-Glucose 6-phosphate <=> D-Fructose 6-phosphate (R13199, EC 5.3.1.9). Catalysed by glucose-6-phosphate isomerase: EXU30_15595.
Step 10: alpha-D-Glucose 6-phosphate <=> beta-D-Glucose 6-phosphate (R02739, EC 5.1.3.15, 5.3.1.9). Catalysed by glucose-6-phosphate 1-epimerase: EXU30_19000; glucose-6-phosphate isomerase: EXU30_15595.

## Reaction sequence 2
Step 1: Oxaloacetate + Propanoyl-CoA <=> 2-Methylcitrate. 2-Methylcitrate + CoA <=> Propanoyl-CoA + Oxaloacetate + H2O (R00931, EC 2.3.3.5). Catalysed by 2-methylcitrate synthase: EXU30_19880.
Step 2: 2-Methylcitrate <=> 2-Methyl-trans-aconitate. 2-Methylcitrate <=> 2-Methyl-trans-aconitate + H2O (R11263, EC 4.2.1.117). Catalysed by 2-methylcitrate dehydratase (2-methyl-trans-aconitate forming): acnD (EXU30_19885).
Step 3: 2-Methyl-trans-aconitate <=> (Z)-But-2-ene-1,2,3-tricarboxylate (R11264, EC 5.3.3.-). Catalysed by 2-methylaconitate isomerase: prpF (EXU30_19890).
Step 4: (Z)-But-2-ene-1,2,3-tricarboxylate <=> (2S,3R)-3-Hydroxybutane-1,2,3-tricarboxylate. (2S,3R)-3-Hydroxybutane-1,2,3-tricarboxylate <=> (Z)-But-2-ene-1,2,3-tricarboxylate + H2O (R04425, EC 4.2.1.99). Catalysed by aconitate hydratase 2 / 2-methylisocitrate dehydratase: acnB (EXU30_11545).
Step 5: (2S,3R)-3-Hydroxybutane-1,2,3-tricarboxylate <=> Succinate. (2S,3R)-3-Hydroxybutane-1,2,3-tricarboxylate <=> Pyruvate + Succinate (R00409, EC 4.1.3.30). Catalysed by isocitrate/methylisocitrate lyase: aceA (EXU30_03975); methylisocitrate lyase: prpB (EXU30_19875).
Step 6: Succinate <=> Fumarate. Quinone + Succinate <=> Hydroquinone + Fumarate (R02164, EC 1.3.5.1). Catalysed by succinate dehydrogenase flavoprotein subunit: EXU30_00820; succinate dehydrogenase iron-sulfur subunit: EXU30_00815; succinate dehydrogenase cytochrome b subunit: EXU30_00830; succinate dehydrogenase membrane anchor subunit: sdhD (EXU30_00825); succinate dehydrogenase iron-sulfur subunit: EXU30_13305; succinate dehydrogenase subunit C: EXU30_13295.
Step 7: Fumarate <=> (S)-Malate. (S)-Malate <=> Fumarate + H2O (R01082, EC 4.2.1.2). Catalysed by fumarate hydratase, class I: EXU30_01600.
Step 8: (S)-Malate <=> Oxaloacetate. (S)-Malate + NAD+ <=> Oxaloacetate + NADH + H+ (R00342, EC 1.1.1.37). Catalysed by malate dehydrogenase: EXU30_14380.

## Reaction sequence 3
Step 1: beta-D-Glucose 6-phosphate <=> D-Glucono-1,5-lactone 6-phosphate. Reaction R02736 (zwf), as in step 1 of reaction sequence 1.
Step 2: D-Glucono-1,5-lactone 6-phosphate <=> 6-Phospho-D-gluconate. Reaction R02035 (pgl), as in step 2 of reaction sequence 1.
Step 3: 6-Phospho-D-gluconate <=> 2-Dehydro-3-deoxy-6-phospho-D-gluconate. 6-Phospho-D-gluconate <=> 2-Dehydro-3-deoxy-6-phospho-D-gluconate + H2O (R02036, EC 4.2.1.12). Catalysed by phosphogluconate dehydratase: EXU30_00410.
Step 4: 2-Dehydro-3-deoxy-6-phospho-D-gluconate <=> D-Glyceraldehyde 3-phosphate + Pyruvate (R05605, EC 4.1.2.14). Catalysed by 2-dehydro-3-deoxyphosphogluconate aldolase / (4S)-4-hydroxy-2-oxoglutarate aldolase: EXU30_00405, EXU30_09975.

## Reaction sequence 4
Step 1: Sulfate <=> Adenylyl sulfate. ATP + Sulfate <=> Diphosphate + Adenylyl sulfate (R00529, EC 2.7.7.4). Catalysed by sulfate adenylyltransferase subunit 1: cysN (EXU30_03395); sulfate adenylyltransferase subunit 2: cysD (EXU30_03400).
Step 2: Adenylyl sulfate <=> 3'-Phosphoadenylyl sulfate. ATP + Adenylyl sulfate <=> ADP + 3'-Phosphoadenylyl sulfate (R00509, EC 2.7.1.25). Catalysed by adenylylsulfate kinase: cysC (EXU30_03385).
Step 3: 3'-Phosphoadenylyl sulfate <=> Sulfite. Thioredoxin + 3'-Phosphoadenylyl sulfate <=> Thioredoxin disulfide + Sulfite + Adenosine 3',5'-bisphosphate (R02021, EC 1.8.4.8). Catalysed by phosphoadenosine phosphosulfate reductase: EXU30_14300.
Step 4: Sulfite <=> Hydrogen sulfide. Hydrogen sulfide + 3 NADP+ + 3 H2O <=> Sulfite + 3 NADPH + 3 H+ (R00858, EC 1.8.1.2). Catalysed by sulfite reductase (NADPH) flavoprotein alpha-component: EXU30_14290; sulfite reductase (NADPH) hemoprotein beta-component: cysI (EXU30_14295).

## Reaction sequence 5
Step 1: Nitrate => Nitrite. Nitrite + Acceptor + H2O <=> Nitrate + Reduced acceptor (R00798, EC 1.7.99.-). Catalysed by assimilatory nitrate reductase catalytic subunit: EXU30_00775; nitrate reductase (cytochrome): napA (EXU30_02695); nitrate reductase (cytochrome), electron transfer subunit: EXU30_02690, EXU30_07610. Alternatively: 2 Ferrocytochrome + Nitrate <=> 2 Ferricytochrome + Nitrite + H2O (R03071, EC 1.9.6.1). Catalysed by nitrate reductase (cytochrome): napA.
Step 2: Nitrite <=> Ammonia. Ammonia + 3 NAD+ + 2 H2O <=> Nitrite + 3 NADH + 3 H+ (R00787, EC 1.7.1.15). Catalysed by nitrite reductase (NADH) large subunit: nirB (EXU30_00760); nitrite reductase (NADH) small subunit: nirD (EXU30_00755). Alternatively: Ammonia + 2 H2O + 6 Ferricytochrome c <=> Nitrite + 6 Ferrocytochrome c + 6 H+ (R05712, EC 1.7.2.2). Catalysed by nitrite reductase (cytochrome c-552): EXU30_04765, EXU30_08365, nrfA (EXU30_13680).

## Reaction sequence 6
Step 1: Acetyl-CoA <=> Acetyl phosphate. Acetyl-CoA + Orthophosphate <=> CoA + Acetyl phosphate (R00230, EC 2.3.1.8). Catalysed by phosphate acetyltransferase: EXU30_18010.
Step 2: Acetyl phosphate <=> Acetate. ATP + Acetate <=> ADP + Acetyl phosphate (R00315, EC 2.7.2.1). Catalysed by acetate kinase: EXU30_18015.

## Reaction sequence 7 (genes listed for only part of it)
Step 1: CO2 + D-Ribulose 1,5-bisphosphate <=> 3-Phospho-D-glycerate. Reaction R00024. No gene is listed for this step.
Step 2: 3-Phospho-D-glycerate <=> 3-Phospho-D-glyceroyl phosphate. ATP + 3-Phospho-D-glycerate <=> ADP + 3-Phospho-D-glyceroyl phosphate (R01512, EC 2.7.2.3). Catalysed by phosphoglycerate kinase: EXU30_13875.
Step 3: 3-Phospho-D-glyceroyl phosphate <=> D-Glyceraldehyde 3-phosphate. D-Glyceraldehyde 3-phosphate + Orthophosphate + NAD+ <=> 3-Phospho-D-glyceroyl phosphate + NADH + H+ (R01061, EC 1.2.1.12). Catalysed by glyceraldehyde 3-phosphate dehydrogenase (phosphorylating): gap (EXU30_19385), EXU30_19395.
Step 4: D-Glyceraldehyde 3-phosphate <=> Glycerone phosphate (R01015, EC 5.3.1.1). Catalysed by triosephosphate isomerase (TIM): EXU30_05485.
Step 5: D-Glyceraldehyde 3-phosphate + Glycerone phosphate <=> D-Fructose 1,6-bisphosphate. Reaction R01068. No gene is listed for this step.
Step 6: D-Fructose 1,6-bisphosphate <=> D-Fructose 6-phosphate. D-Fructose 1,6-bisphosphate + H2O <=> D-Fructose 6-phosphate + Orthophosphate (R00762, EC 3.1.3.11). Catalysed by fructose-1,6-bisphosphatase I: EXU30_07730.
Step 7: D-Fructose 6-phosphate + D-Glyceraldehyde 3-phosphate <=> D-Erythrose 4-phosphate + D-Xylulose 5-phosphate. Reaction R01067 (tkt), as in step 8 of reaction sequence 1.
Step 8: D-Erythrose 4-phosphate + Glycerone phosphate <=> Sedoheptulose 1,7-bisphosphate. Reaction R01829. No gene is listed for this step.
Step 9: From the product of step 7: D-Erythrose 4-phosphate + D-Fructose 6-phosphate <=> Sedoheptulose 7-phosphate + D-Glyceraldehyde 3-phosphate. Reaction R08575 (tal), as in step 7 of reaction sequence 1.
Step 10: From the product of step 8: Sedoheptulose 1,7-bisphosphate <=> Sedoheptulose 7-phosphate. Reaction R01845. No gene is listed for this step.
Step 11: Sedoheptulose 7-phosphate + D-Glyceraldehyde 3-phosphate <=> D-Ribose 5-phosphate + D-Xylulose 5-phosphate. Reaction R01641 (tkt), as in step 6 of reaction sequence 1.
Step 12: D-Ribose 5-phosphate <=> D-Ribulose 5-phosphate. Reaction R01056 (rpiA), as in step 5 of reaction sequence 1.
Step 13: From the product of step 11: D-Xylulose 5-phosphate <=> D-Ribulose 5-phosphate. Reaction R01529 (EXU30_12660), as in step 4 of reaction sequence 1.
Step 14: D-Ribulose 5-phosphate <=> D-Ribulose 1,5-bisphosphate. ATP + D-Ribulose 5-phosphate <=> ADP + D-Ribulose 1,5-bisphosphate (R01523, EC 2.7.1.19). Catalysed by phosphoribulokinase: EXU30_06430.

## Reaction sequence 8 (genes listed for only part of it)
Step 1: Acetyl-CoA <=> Pyruvate. Reaction R01196 or R10866. No gene is listed for this step.
Step 2: Pyruvate <=> Phosphoenolpyruvate. ATP + Pyruvate + H2O <=> AMP + Phosphoenolpyruvate + Orthophosphate (R00199, EC 2.7.9.2). Catalysed by pyruvate, water dikinase: EXU30_19050.
Step 3: Phosphoenolpyruvate <=> Oxaloacetate. Orthophosphate + Oxaloacetate <=> H2O + Phosphoenolpyruvate + CO2 (R00345, EC 4.1.1.31). Catalysed by phosphoenolpyruvate carboxylase: EXU30_11300.
Step 4: Oxaloacetate <=> (S)-Malate. Reaction R00342 (EXU30_14380), as in step 8 of reaction sequence 2.
Step 5: (S)-Malate <=> Fumarate. Reaction R01082 (EXU30_01600), as in step 7 of reaction sequence 2.
Step 6: Fumarate <=> Succinate. Reaction R02164 (EXU30_00820, EXU30_00815, EXU30_00830, sdhD, EXU30_13305, EXU30_13295), as in step 6 of reaction sequence 2.
Step 7: Succinate <=> Succinyl-CoA. ATP + Succinate + CoA <=> ADP + Orthophosphate + Succinyl-CoA (R00405, EC 6.2.1.5). Catalysed by succinyl-CoA synthetase alpha subunit: sucD (EXU30_00795); succinyl-CoA synthetase beta subunit: EXU30_00800.
Step 8: Succinyl-CoA <=> 2-Oxoglutarate. Reaction R01197. No gene is listed for this step.
Step 9: 2-Oxoglutarate <=> Isocitrate. Isocitrate + NADP+ <=> 2-Oxoglutarate + CO2 + NADPH + H+ (R00267, EC 1.1.1.42). Catalysed by isocitrate dehydrogenase: EXU30_19160.
Step 10: Isocitrate <=> cis-Aconitate. Isocitrate <=> cis-Aconitate + H2O (R01900, EC 4.2.1.3). Catalysed by aconitate hydratase 2 / 2-methylisocitrate dehydratase: acnB.
Step 11: cis-Aconitate <=> Citrate. Citrate <=> cis-Aconitate + H2O (R01325, EC 4.2.1.3). Catalysed by aconitate hydratase 2 / 2-methylisocitrate dehydratase: acnB.
Step 12: Citrate <=> (3S)-Citryl-CoA. Reaction R01322. No gene is listed for this step.
Step 13: (3S)-Citryl-CoA <=> Oxaloacetate + Acetyl-CoA. Reaction R00354. No gene is listed for this step.

## Reaction sequence 9 (genes listed for only part of it)
Step 1: Glycine <=> L-Serine. 5,10-Methylenetetrahydrofolate + Glycine + H2O <=> Tetrahydrofolate + L-Serine (R00945, EC 2.1.2.1). Catalysed by glycine hydroxymethyltransferase: EXU30_05270.
Step 2: L-Serine <=> Hydroxypyruvate. L-Serine + Glyoxylate <=> Hydroxypyruvate + Glycine (R00588, EC 2.6.1.45). Catalysed by alanine-glyoxylate transaminase / serine-glyoxylate transaminase / serine-pyruvate transaminase: EXU30_12875.
Step 3: Hydroxypyruvate <=> D-Glycerate. D-Glycerate + NAD+ <=> Hydroxypyruvate + NADH + H+ (R01388, EC 1.1.1.29). Catalysed by glycerate dehydrogenase: EXU30_05755.
Step 4: D-Glycerate <=> 2-Phospho-D-glycerate. D-Glycerate + ATP <=> 2-Phospho-D-glycerate + ADP (R08572, EC 2.7.1.165). Catalysed by glycerate 2-kinase: EXU30_16695.
Step 5: 2-Phospho-D-glycerate <=> Phosphoenolpyruvate. 2-Phospho-D-glycerate <=> Phosphoenolpyruvate + H2O (R00658, EC 4.2.1.11). Catalysed by enolase 1/2/3: EXU30_05190.
Step 6: Phosphoenolpyruvate <=> Oxaloacetate. Reaction R00345 (EXU30_11300), as in step 3 of reaction sequence 8.
Step 7: Oxaloacetate <=> (S)-Malate. Reaction R00342 (EXU30_14380), as in step 8 of reaction sequence 2.
Step 8: (S)-Malate <=> L-Malyl-CoA. Reaction R01256. No gene is listed for this step.
Step 9: L-Malyl-CoA <=> Glyoxylate. Reaction R00473. No gene is listed for this step.
Step 10: Glyoxylate <=> Glycine. Reaction R00588 (EXU30_12875), as in step 2 of reaction sequence 9.

## Further reactions
- 3-Hydroxypropionyl-CoA <=> Propenoyl-CoA. 3-Hydroxypropionyl-CoA <=> Propenoyl-CoA + H2O (R03045, EC 4.2.1.17). Catalysed by 3-hydroxyacyl-CoA dehydrogenase / enoyl-CoA hydratase / 3-hydroxybutyryl-CoA epimerase: fadJ (EXU30_16505); 3-hydroxyacyl-CoA dehydrogenase / enoyl-CoA hydratase / 3-hydroxybutyryl-CoA epimerase / enoyl-CoA isomerase: fadB (EXU30_10425).
- Propenoyl-CoA <=> Propanoyl-CoA. Propanoyl-CoA + NADP+ <=> Propenoyl-CoA + NADPH + H+ (R00919, EC 1.3.1.-). Catalysed by acrylyl-CoA reductase (NADPH): EXU30_14965.
- Crotonoyl-CoA <=> (S)-3-Hydroxybutanoyl-CoA. (S)-3-Hydroxybutanoyl-CoA <=> Crotonoyl-CoA + H2O (R03026, EC 4.2.1.17). Catalysed by 3-hydroxyacyl-CoA dehydrogenase / enoyl-CoA hydratase / 3-hydroxybutyryl-CoA epimerase: fadJ; 3-hydroxyacyl-CoA dehydrogenase / enoyl-CoA hydratase / 3-hydroxybutyryl-CoA epimerase / enoyl-CoA isomerase: fadB.
- (S)-3-Hydroxybutanoyl-CoA <=> Acetoacetyl-CoA. (S)-3-Hydroxybutanoyl-CoA + NAD+ <=> Acetoacetyl-CoA + NADH + H+ (R01975, EC 1.1.1.35). Catalysed by 3-hydroxyacyl-CoA dehydrogenase / enoyl-CoA hydratase / 3-hydroxybutyryl-CoA epimerase: fadJ; 3-hydroxyacyl-CoA dehydrogenase / enoyl-CoA hydratase / 3-hydroxybutyryl-CoA epimerase / enoyl-CoA isomerase: fadB.
- Acetoacetyl-CoA <=> Acetyl-CoA. 2 Acetyl-CoA <=> CoA + Acetoacetyl-CoA (R00238, EC 2.3.1.16, 2.3.1.9). Catalysed by acetyl-CoA C-acetyltransferase: EXU30_17495; acetyl-CoA acyltransferase: fadA (EXU30_10420), fadI (EXU30_16500).
- 2-Hydroxymuconate <=> gamma-Oxalocrotonate (R03966, EC 5.3.2.6). Catalysed by 4-oxalocrotonate tautomerase: EXU30_17215.
- 2-Hydroxy-5-methyl-cis,cis-muconate <=> 2-Oxo-5-methyl-cis-muconate (R05389, EC 5.3.2.6). Catalysed by 4-oxalocrotonate tautomerase: EXU30_17215.
- Oxaloacetate + Acetyl-CoA <=> Citrate. Citrate + CoA <=> Acetyl-CoA + H2O + Oxaloacetate (R00351, EC 2.3.3.1, 2.3.3.5). Catalysed by citrate synthase: EXU30_00835; 2-methylcitrate synthase: EXU30_19880.
- Isocitrate <=> Oxalosuccinate. Isocitrate + NADP+ <=> Oxalosuccinate + NADPH + H+ (R01899, EC 1.1.1.42). Catalysed by isocitrate dehydrogenase: EXU30_19160.
- Oxalosuccinate <=> 2-Oxoglutarate. Oxalosuccinate <=> 2-Oxoglutarate + CO2 (R00268, EC 1.1.1.42). Catalysed by isocitrate dehydrogenase: EXU30_19160.
- 2-Oxoglutarate <=> L-Glutamate. L-Glutamate + NADP+ + H2O <=> 2-Oxoglutarate + Ammonia + NADPH + H+ (R00248, EC 1.4.1.13). Catalysed by glutamate synthase (NADPH) large chain: gltB (EXU30_15310); glutamate synthase (NADPH) small chain: EXU30_15305.
- 5-Oxopentanoate <=> Glutarate. 5-Oxopentanoate + NAD+ + H2O <=> Glutarate + NADH + H+ (R02401, EC 1.2.1.20). Catalysed by succinate-semialdehyde dehydrogenase / glutarate-semialdehyde dehydrogenase: EXU30_04820.
- L-Lysine <=> D-Lysine (R00460, EC 5.1.1.10). Catalysed by amino-acid racemase: EXU30_18450.
- 5-Carboxy-2-pentenoyl-CoA <=> (3S)-3-Hydroxyadipyl-CoA. 5-Carboxy-2-pentenoyl-CoA + H2O <=> (3S)-3-Hydroxyadipyl-CoA (R06942, EC 4.2.1.17). Catalysed by 3-hydroxyacyl-CoA dehydrogenase / enoyl-CoA hydratase / 3-hydroxybutyryl-CoA epimerase: fadJ; 3-hydroxyacyl-CoA dehydrogenase / enoyl-CoA hydratase / 3-hydroxybutyryl-CoA epimerase / enoyl-CoA isomerase: fadB.
- (3S)-3-Hydroxyadipyl-CoA <=> 3-Oxoadipyl-CoA. (3S)-3-Hydroxyadipyl-CoA + NAD+ <=> 3-Oxoadipyl-CoA + NADH + H+ (R06941, EC 1.1.1.35). Catalysed by 3-hydroxyacyl-CoA dehydrogenase / enoyl-CoA hydratase / 3-hydroxybutyryl-CoA epimerase: fadJ; 3-hydroxyacyl-CoA dehydrogenase / enoyl-CoA hydratase / 3-hydroxybutyryl-CoA epimerase / enoyl-CoA isomerase: fadB.
- 3-Oxoadipyl-CoA <=> Succinyl-CoA. Succinyl-CoA + Acetyl-CoA <=> CoA + 3-Oxoadipyl-CoA (R00829, EC 2.3.1.16). Catalysed by acetyl-CoA acyltransferase: fadA, fadI.
- Acetate <=> Acetyl-CoA. ATP + Acetate + CoA <=> AMP + Diphosphate + Acetyl-CoA (R00235, EC 6.2.1.1). Catalysed by acetyl-CoA synthetase: acs (EXU30_18380).
- CO2 <=> Formate. CO2 + Hydrogen <=> Formate (R12754, EC 1.17.98.5). Catalysed by formate dehydrogenase (hydrogenase) / hydrogen-dependent carbon dioxide reductase: EXU30_14155.
- 10-Formyltetrahydrofolate <=> 5,10-Methenyltetrahydrofolate. 5,10-Methenyltetrahydrofolate + H2O <=> 10-Formyltetrahydrofolate + H+ (R01655, EC 3.5.4.9). Catalysed by methylenetetrahydrofolate dehydrogenase (NADP+) / methenyltetrahydrofolate cyclohydrolase: folD (EXU30_16880).
- 5,10-Methenyltetrahydrofolate <=> 5,10-Methylenetetrahydrofolate. 5,10-Methylenetetrahydrofolate + NADP+ <=> 5,10-Methenyltetrahydrofolate + NADPH (R01220, EC 1.5.1.5). Catalysed by methylenetetrahydrofolate dehydrogenase (NADP+) / methenyltetrahydrofolate cyclohydrolase: folD.
- 5,10-Methylenetetrahydrofolate <=> 5-Methyltetrahydrofolate. 5-Methyltetrahydrofolate + NAD+ <=> 5,10-Methylenetetrahydrofolate + NADH + H+ (R07168, EC 1.5.1.54). Catalysed by methylenetetrahydrofolate reductase (NADH): EXU30_07170.
- (2R)-3-Sulfolactate <=> 3-Sulfopyruvate. (2R)-3-Sulfolactate + NAD+ <=> 3-Sulfopyruvate + NADH + H+ (R07136, EC 1.1.1.37). Catalysed by malate dehydrogenase: EXU30_14380.
- L-Aspartate <=> 4-Phospho-L-aspartate. ATP + L-Aspartate <=> ADP + 4-Phospho-L-aspartate (R00480, EC 2.7.2.4). Catalysed by bifunctional aspartokinase / homoserine dehydrogenase 1: thrA (EXU30_15570).
- 4-Phospho-L-aspartate <=> L-Aspartate 4-semialdehyde. L-Aspartate 4-semialdehyde + Orthophosphate + NADP+ <=> 4-Phospho-L-aspartate + NADPH + H+ (R02291, EC 1.2.1.11). Catalysed by aspartate-semialdehyde dehydrogenase: EXU30_02635.
- 5-Carboxymethyl-2-hydroxymuconate <=> 5-Carboxy-2-oxohept-3-enedioate (R04379, EC 5.3.3.10). Catalysed by 5-carboxymethyl-2-hydroxymuconate isomerase: EXU30_01975.
- 2-Dehydro-3-deoxy-D-gluconate <=> 2-Dehydro-3-deoxy-6-phospho-D-gluconate. ATP + 2-Dehydro-3-deoxy-D-gluconate <=> ADP + 2-Dehydro-3-deoxy-6-phospho-D-gluconate (R01541, EC 2.7.1.45). Catalysed by 2-dehydro-3-deoxygluconokinase: EXU30_09970.
- 3-Oxopropanoate <=> Acetyl-CoA. 3-Oxopropanoate + CoA + NAD+ <=> Acetyl-CoA + CO2 + NADH + H+ (R00705, EC 1.2.1.18, 1.2.1.27). Catalysed by malonate-semialdehyde dehydrogenase (acetylating) / methylmalonate-semialdehyde dehydrogenase: EXU30_17500.
- 3-Oxopropanoate <=> Acetyl-CoA. 3-Oxopropanoate + CoA + NADP+ <=> Acetyl-CoA + CO2 + NADPH + H+ (R00706, EC 1.2.1.18). Catalysed by malonate-semialdehyde dehydrogenase (acetylating) / methylmalonate-semialdehyde dehydrogenase: EXU30_17500.
- Oxaloacetate <=> Phosphoenolpyruvate. ATP + Oxaloacetate <=> ADP + Phosphoenolpyruvate + CO2 (R00341, EC 4.1.1.49). Catalysed by phosphoenolpyruvate carboxykinase (ATP): EXU30_09590.
- (S)-Malate <=> Pyruvate + CO2. (S)-Malate + NADP+ <=> Pyruvate + CO2 + NADPH + H+ (R00216, EC 1.1.1.40). Catalysed by malate dehydrogenase (oxaloacetate-decarboxylating)(NADP+): EXU30_11860.
- 3-(Methylthio)propanoyl-CoA <=> 3-(Methylthio)acryloyl-CoA. 3-(Methylthio)propanoyl-CoA + Acceptor <=> 3-(Methylthio)acryloyl-CoA + Reduced acceptor (R11130, EC 1.3.99.41). Catalysed by 3-(methylsulfanyl)propanoyl-CoA dehydrogenase: EXU30_01575, EXU30_16370.
- Glycolate <=> Glyoxylate. Glycolate + NAD+ <=> Glyoxylate + NADH + H+ (R00717, EC 1.1.1.29). Catalysed by glycerate dehydrogenase: EXU30_05755.

The pathway described above: Microbial metabolism in diverse environments - Shewanella maritima
KEGG pathway smai01120
Class: Pathway map
